One subsystem of FNED7-bin-6 (celawson87/reverseEcology), a genome-scale metabolic model of an organism or community that the file does not name: 4 reactions and 5 genes.
The model file names no subsystems; reactions are grouped by the subsystem or pathway that their identifiers have in BiGG, VMH, KEGG or MetaCyc, so a group may be only a fragment of its pathway.

1. UDP-N-acetylmuramate:L-alanine ligase (ADP-forming), EC 6.3.2.8
   ATP + L-Alanine + UDP-MurNAc => ADP + Phosphate + H+ + UDP-N-acetylmuramoyl-L-alanine  (cytosol)
   Genes: FNED7-bin-6_CDS_1726

2. UDP-N-acetylmuramoyl-L-alanine:D-glutamate ligase(ADP-forming), EC 6.3.2.9
   ATP + D-Glutamate + UDP-N-acetylmuramoyl-L-alanine => ADP + Phosphate + H+ + UDP-N-acetylmuramoyl-L-alanyl-D-glutamate  (cytosol)
   Genes: FNED7-bin-6_CDS_1729

3. glutamate_racemase, EC 5.1.1.3
   L-Glutamate <=> D-Glutamate  (cytosol)
   Genes: FNED7-bin-6_CDS_1893 or FNED7-bin-6_CDS_1326

4. D glutamate hydro lyase cyclizing 5 oxo D proline forming, EC 4.2.1.48
   D-Glutamate <=> H2O + 5-Oxo-D-proline  (cytosol)
   Genes: FNED7-bin-6_CDS_2218

Genes: FNED7-bin-6_CDS_2218, FNED7-bin-6_CDS_1726, FNED7-bin-6_CDS_1729, FNED7-bin-6_CDS_1893, FNED7-bin-6_CDS_1326

Subsystem: D-Glutamine and D-glutamate metabolism